Tryptophan metabolism in Streptococcus pneumoniae NorthCarolina6A 23
Subsystem of AGORA2 Streptococcus pneumoniae NorthCarolina6A 23, a genome-scale metabolic model of Streptococcus pneumoniae NorthCarolina6A 23, version 2.01. It holds 8 reactions and 11 genes.

reaction | equation | compartment | EC | gene rule | PMID
anthranilate synthase | chorismate + L-glutamine -> anthranilate + L-glutamate + H+ + Pyruvate | cytosol | 4.1.3.27 | 760887.3.1801_2.peg or 760887.3.1802_1.peg | -
anthranilate phosphoribosyltransferase | anthranilate + 5-Phospho-alpha-D-ribose 1-diphosphate -> Diphosphate + N-(5-Phospho-D-ribosyl)anthranilate | cytosol | 2.4.2.18 | 760887.3.1800_5.peg | -
phosphoribosylanthranilate isomerase | N-(5-Phospho-D-ribosyl)anthranilate <-> 1-(2-Carboxyphenylamino)-1-deoxy-D-ribulose 5-phosphate | cytosol | 5.3.1.24 | 760887.3.1798_6.peg | -
indole-3-glycerol-phosphate synthase | 1-(2-Carboxyphenylamino)-1-deoxy-D-ribulose 5-phosphate + H+ -> C-(3-Indolyl)-glycerol 3-phosphate + CO2 + H2O | cytosol | 4.1.1.48 | 760887.3.1799_9.peg | -
tryptophan synthase (indoleglycerol phosphate) | C-(3-Indolyl)-glycerol 3-phosphate + L-serine -> Glyceraldehyde 3-phosphate + H2O + L-tryptophan | cytosol | 4.2.1.20 | 760887.3.1796_10.peg or 760887.3.1797_11.peg | -
(1S,2R)-1-C-(indol-3-yl)glycerol 3-phosphate | C-(3-Indolyl)-glycerol 3-phosphate <-> Glyceraldehyde 3-phosphate + Indole | cytosol | 4.2.1.20 | SPAR146_RS12080 and SPAR146_RS12075 | -
tryptophan synthase (indole) | Indole + L-serine -> H2O + L-tryptophan | cytosol | 4.2.1.122, 4.2.1.20 | SPAR146_RS12075 and SPAR146_RS12080 | -
anthranilate synthase 2 | chorismate + Ammonium -> anthranilate + H2O + H+ + Pyruvate | cytosol | 4.1.3.27 | SPAR146_RS12100 and SPAR146_RS12105 | -

Genes: 760887.3.1800_5.peg, 760887.3.1801_2.peg, 760887.3.1802_1.peg, SPAR146_RS12100, SPAR146_RS12105, 760887.3.1799_9.peg, 760887.3.1798_6.peg, 760887.3.1796_10.peg, 760887.3.1797_11.peg, SPAR146_RS12075, SPAR146_RS12080